Cardiolipin Biosynthesis CL(14:0/22:5(7Z,10Z,13Z,16Z,19Z)/20:4(5Z,8Z,11Z,14Z)/18:1(9Z)) (SMP0221266)

Organism: Homo sapiens
Category: Metabolic

Reactions among these elements
1. Dihydroxyacetone phosphate + NADH => Glycerol 3-phosphate + NAD; catalysed by Glycerol-3-phosphate dehydrogenase [NAD(+)], cytoplasmic (GPD1)
2. CDP-DG(14:0/18:1(9Z)) + Glycerol 3-phosphate => PGP(14:0/18:1(9Z)) + Cytidine monophosphate; catalysed by CDP-diacylglycerol--glycerol-3-phosphate 3-phosphatidyltransferase, mitochondrial
3. Tetradecanoyl-CoA  + Glycerol 3-phosphate => Coenzyme A + LysoPA(14:0/0:0); catalysed by Glycerol-3-phosphate acyltransferase (GPAM), glycerol-3-phosphate acyltransferase
4. LysoPA(14:0/0:0) + Oleoyl-CoA => Coenzyme A + PA(14:0/18:1(9Z)); catalysed by 1-Acyl-sn-glycerol-3-phosphate acyltransferase epsilon

Proteins
Glycerol-3-phosphate dehydrogenase [NAD(+)], cytoplasmic (GPD1, P21695); 1-Acyl-sn-glycerol-3-phosphate acyltransferase epsilon (AGPAT5, Q9NUQ2); Phosphatidate cytidylyltransferase 2 (CDS2, O95674); CDP-diacylglycerol--glycerol-3-phosphate 3-phosphatidyltransferase, mitochondrial (PGS1, Q32NB8); Phosphatidylglycerophosphatase and protein-tyrosine phosphatase 1 (PTPMT1, Q8WUK0); Cardiolipin synthase (CRLS1, Q9UJA2); Glycerol-3-phosphate acyltransferase

Genes in the diagram
GPAM

Metabolites
CDP-DG(14:0/18:1(9Z)); Coenzyme A; Cytidine monophosphate; Cytidine triphosphate; Dihydroxyacetone phosphate; Glycerol 3-phosphate; Hydrogen Ion; LysoPA(14:0/0:0); NAD; NADH; Oleoyl-CoA; PA(14:0/18:1(9Z)); PG(16:0/16:0); PGP(14:0/18:1(9Z)); Phosphate; Pyrophosphate; Tetradecanoyl-CoA ; Water

Description
Cardiolipin (CL) is an important component of the inner mitochondrial membrane where it constitutes about 20% of the total lipid composition. It is essential for the optimal function of numerous enzymes that are involved in mitochondrial energy metabolism (Wikipedia). Cardiolipin biosynthesis occurs mainly in the mitochondria, but there also exists an alternative synthesis route for CDP-diacylglycerol that takes place in the endoplasmic reticulum. This second route may supplement this pathway. All membrane-localized enzymes are coloured dark green in the image. First, dihydroxyacetone phosphate (or glycerone phosphate) from glycolysis is used by the cytosolic enzyme glycerol-3-phosphate dehydrogenase [NAD(+)] to synthesize sn-glycerol 3-phosphate. Second, the mitochondrial outer membrane enzyme glycerol-3-phosphate acyltransferase esterifies an acyl-group to the sn-1 position of sn-glycerol 3-phosphate to form 1-acyl-sn-glycerol 3-phosphate (lysophosphatidic acid or LPA). Third, the enzyme 1-acyl-sn-glycerol-3-phosphate acyltransferase converts LPA into phosphatidic acid (PA or 1,2-diacyl-sn-glycerol 3-phosphate) by esterifying an acyl-group to the sn-2 position of the glycerol backbone. PA is then transferred to the inner mitochondrial membrane to continue cardiolipin synthesis. Fourth, magnesium-dependent phosphatidate cytidylyltransferase catalyzes the conversion of PA into CDP-diacylglycerol. Fifth, CDP-diacylglycerol--glycerol-3-phosphate 3-phosphatidyltransferase synthesizes phosphatidylglycerophosphate (PGP). Sixth, phosphatidylglycerophosphatase and protein-tyrosine phosphatase dephosphorylates PGP to form phosphatidylglycerol (PG). Last, cardiolipin synthase catalyzes the synthesis of cardiolipin by transferring a phosphatidyl group from a second CDP-diacylglycerol to PG. It requires a divalent metal cation cofactor.

References
PMID 16678169, PMID 21173190, PMID 22409430, PMID 16460752, PMID 24549054, PMID 7772607, PMID 14702039, PMID 17974005